A KEGG organism pathway
Organism: Beijerinckiaceae bacterium MG08 (Prokaryotes > Bacteria > Alphaproteobacteria > unclassified Beijerinckiaceae)
Derived from the reference map by orthology, which does not show that the pathway is active here.
Only part of this genome's gene assignments is listed here.

[Reaction sequence 1 (genes listed for only part of it)]
Step 1: Pyruvate => (S)-2-Acetolactate. (S)-2-Acetolactate + CO2 <=> 2 Pyruvate (R00226, EC 2.2.1.6). Catalysed by acetolactate synthase I/II/III large subunit: CU048_13910.
Step 2: (S)-2-Acetolactate <=> 3-Hydroxy-3-methyl-2-oxobutanoic acid. Reaction R05071.
Step 3: 3-Hydroxy-3-methyl-2-oxobutanoic acid <=> (R)-2,3-Dihydroxy-3-methylbutanoate. Reaction R04440.
Step 4: (R)-2,3-Dihydroxy-3-methylbutanoate => 3-Methyl-2-oxobutanoic acid. (R)-2,3-Dihydroxy-3-methylbutanoate <=> 3-Methyl-2-oxobutanoic acid + H2O (R04441, EC 4.2.1.9). Catalysed by dihydroxy-acid dehydratase: ilvD (CU048_15000).
Step 5: 3-Methyl-2-oxobutanoic acid => L-Valine. L-Valine + 2-Oxoglutarate <=> 3-Methyl-2-oxobutanoic acid + L-Glutamate (R01214, EC 2.6.1.42). Catalysed by branched-chain amino acid aminotransferase: CU048_09695.
Step 6: New starting compound: 2-Oxobutanoate => (S)-2-Aceto-2-hydroxybutanoate. Pyruvate + 2-Oxobutanoate <=> (S)-2-Aceto-2-hydroxybutanoate + CO2 (R08648, EC 2.2.1.6). Catalysed by acetolactate synthase I/II/III large subunit: CU048_13910.
Step 7: (S)-2-Aceto-2-hydroxybutanoate <=> (R)-3-Hydroxy-3-methyl-2-oxopentanoate. Reaction R05069.
Step 8: (R)-3-Hydroxy-3-methyl-2-oxopentanoate <=> (R)-2,3-Dihydroxy-3-methylpentanoate. Reaction R05068.
Step 9: (R)-2,3-Dihydroxy-3-methylpentanoate => (S)-3-Methyl-2-oxopentanoic acid. (R)-2,3-Dihydroxy-3-methylpentanoate <=> (S)-3-Methyl-2-oxopentanoic acid + H2O (R05070, EC 4.2.1.9). Catalysed by dihydroxy-acid dehydratase: ilvD.
Step 10: (S)-3-Methyl-2-oxopentanoic acid => L-Isoleucine. L-Isoleucine + 2-Oxoglutarate <=> (S)-3-Methyl-2-oxopentanoic acid + L-Glutamate (R02199, EC 2.6.1.42). Catalysed by branched-chain amino acid aminotransferase: CU048_09695.

[Reaction sequence 2 (genes listed for only part of it)]
Step 1: 3-Methyl-2-oxobutanoic acid + Acetyl-CoA => alpha-Isopropylmalate. Reaction R01213.
Step 2: alpha-Isopropylmalate <=> (2R,3S)-3-Isopropylmalate. alpha-Isopropylmalate <=> 2-Isopropylmaleate + H2O (R03968, EC 4.2.1.33). Catalysed by 3-isopropylmalate/(R)-2-methylmalate dehydratase large subunit: leuC (CU048_06360); 3-isopropylmalate/(R)-2-methylmalate dehydratase small subunit: leuD (CU048_07960). Then: (2R,3S)-3-Isopropylmalate <=> 2-Isopropylmaleate + H2O (R04001, EC 4.2.1.33). Catalysed by 3-isopropylmalate/(R)-2-methylmalate dehydratase large subunit: leuC; 3-isopropylmalate/(R)-2-methylmalate dehydratase small subunit: leuD.
Step 3: (2R,3S)-3-Isopropylmalate => 4-Methyl-2-oxopentanoate. (2R,3S)-3-Isopropylmalate + NAD+ <=> (2S)-2-Isopropyl-3-oxosuccinate + NADH + H+ (R04426, EC 1.1.1.85). Catalysed by 3-isopropylmalate dehydrogenase: leuB (CU048_05205). Then: 4-Methyl-2-oxopentanoate + CO2 <=> (2S)-2-Isopropyl-3-oxosuccinate (R01652). Non-enzymatic.

[Reaction sequence 3 (genes listed for only part of it)]
Step 1: Pyruvate => (R)-2-Methylmalate. Reaction R07399.
Step 2: (R)-2-Methylmalate => 2-Methylmaleate. (R)-2-Methylmalate <=> 2-Methylmaleate + H2O (R03896, EC 4.2.1.35). Catalysed by 3-isopropylmalate/(R)-2-methylmalate dehydratase large subunit: leuC; 3-isopropylmalate/(R)-2-methylmalate dehydratase small subunit: leuD.
Step 3: 2-Methylmaleate => D-erythro-3-Methylmalate. 2-Methylmaleate + H2O <=> D-erythro-3-Methylmalate (R03898, EC 4.2.1.35). Catalysed by 3-isopropylmalate/(R)-2-methylmalate dehydratase large subunit: leuC; 3-isopropylmalate/(R)-2-methylmalate dehydratase small subunit: leuD.
Step 4: D-erythro-3-Methylmalate => 2-Oxobutanoate. 2-Oxobutanoate + CO2 + NADH + H+ <=> D-erythro-3-Methylmalate + NAD+ (R00994, EC 1.1.1.85). Catalysed by 3-isopropylmalate dehydrogenase: leuB.

[Further reactions]
- L-Leucine <=> 4-Methyl-2-oxopentanoate. L-Leucine + 2-Oxoglutarate <=> 4-Methyl-2-oxopentanoate + L-Glutamate (R01090, EC 2.6.1.42). Catalysed by branched-chain amino acid aminotransferase: CU048_09695.

This pathway is Valine, leucine and isoleucine biosynthesis - Beijerinckiaceae bacterium MG08.
KEGG pathway bbai00290
Class: Metabolism > Amino acid metabolism

[Modules complete in this genome]
- Valine/isoleucine biosynthesis, pyruvate => valine / 2-oxobutanoate => isoleucine (M00019)
- Leucine biosynthesis, 2-oxoisovalerate => 2-oxoisocaproate (M00432)
